Reactions with no subsystem in an organism or community that the file does not name (part 79 of 112)
Subsystem of modelKMX_HSA (edkerk/pcSecYeastSpecies), a genome-scale metabolic model of an organism or community that the file does not name. It holds 17131 reactions and 738 genes.

- 1003 ATP + 2006 H2O + 1003 GTP + 49 Val-tRNA(Val) + 35 Ile-tRNA(Ile) + 49 Leu-tRNA(Leu) + 2 Trp-tRNA(Trp) + 12 Met-tRNA(Met) + 7 Cys-tRNA(Cys) + 9 His-tRNA(His) + 16 Tyr-tRNA(Tyr) + 34 Ala-tRNA(Ala) + 26 Asn-tRNA(Asn) + 10 Gln-tRNA(Gln) + 39 Gly-tRNA(Gly) + 33 Lys-tRNA(Lys) + 26 Phe-tRNA(Phe) + 28 Pro-tRNA(Pro) + 26 Ser-tRNA(Ser) + 20 Thr-tRNA(Thr) + 29 Asp-tRNA(Asp) + 23 s_0428 + 28 s_0748 → 2006 H+ + 1003 ADP + 2006 phosphate + 1003 GDP + 49 tRNA(Val), cytoplasmic + 35 tRNA(Ile), cytoplasmic + 49 tRNA(Leu), cytoplasmic + 2 tRNA(Trp), cytoplasmic + 12 tRNA(Met), cytoplasmic + 7 tRNA(Cys), cytoplasmic + 9 tRNA(His), cytoplasmic + 16 tRNA(Tyr), cytoplasmic + 34 tRNA(Ala), cytoplasmic + 26 tRNA(Asn), cytoplasmic + 10 tRNA(Gln), cytoplasmic + 39 tRNA(Gly), cytoplasmic + 33 tRNA(Lys), cytoplasmic + 26 tRNA(Phe), cytoplasmic + 28 tRNA(Pro), cytoplasmic + 26 tRNA(Ser), cytoplasmic + 20 tRNA(Thr), cytoplasmic + 29 tRNA(Asp), cytoplasmic + KLMA 30204 peptide + 23 s_1583 + 28 s_1591 in the cytoplasm. r_KLMA_30204_peptide_translation, no gene assigned.
- 221 ATP + 442 H2O + 221 GTP + 5 Val-tRNA(Val) + 6 Ile-tRNA(Ile) + 10 Leu-tRNA(Leu) + 2 Trp-tRNA(Trp) + 4 Met-tRNA(Met) + Cys-tRNA(Cys) + 2 His-tRNA(His) + 2 Tyr-tRNA(Tyr) + 4 Ala-tRNA(Ala) + 8 Asn-tRNA(Asn) + 3 Gln-tRNA(Gln) + 7 Gly-tRNA(Gly) + 9 Lys-tRNA(Lys) + 10 Phe-tRNA(Phe) + Pro-tRNA(Pro) + 11 Ser-tRNA(Ser) + 8 Thr-tRNA(Thr) + 8 Asp-tRNA(Asp) + 4 s_0428 + 5 s_0748 → 442 H+ + 221 ADP + 442 phosphate + 221 GDP + 5 tRNA(Val), cytoplasmic + 6 tRNA(Ile), cytoplasmic + 10 tRNA(Leu), cytoplasmic + 2 tRNA(Trp), cytoplasmic + 4 tRNA(Met), cytoplasmic + tRNA(Cys), cytoplasmic + 2 tRNA(His), cytoplasmic + 2 tRNA(Tyr), cytoplasmic + 4 tRNA(Ala), cytoplasmic + 8 tRNA(Asn), cytoplasmic + 3 tRNA(Gln), cytoplasmic + 7 tRNA(Gly), cytoplasmic + 9 tRNA(Lys), cytoplasmic + 10 tRNA(Phe), cytoplasmic + tRNA(Pro), cytoplasmic + 11 tRNA(Ser), cytoplasmic + 8 tRNA(Thr), cytoplasmic + 8 tRNA(Asp), cytoplasmic + KLMA 30208 peptide + 4 s_1583 + 5 s_1591 in the cytoplasm. r_KLMA_30208_peptide_translation, no gene assigned.
- 797 ATP + 1594 H2O + 797 GTP + 31 Val-tRNA(Val) + 21 Ile-tRNA(Ile) + 38 Leu-tRNA(Leu) + Trp-tRNA(Trp) + 9 Met-tRNA(Met) + 3 Cys-tRNA(Cys) + 6 His-tRNA(His) + 14 Tyr-tRNA(Tyr) + 31 Ala-tRNA(Ala) + 18 Asn-tRNA(Asn) + 18 Gln-tRNA(Gln) + 27 Gly-tRNA(Gly) + 43 Lys-tRNA(Lys) + 16 Phe-tRNA(Phe) + 26 Pro-tRNA(Pro) + 20 Ser-tRNA(Ser) + 14 Thr-tRNA(Thr) + 22 Asp-tRNA(Asp) + 9 s_0428 + 31 s_0748 → 1594 H+ + 797 ADP + 1594 phosphate + 797 GDP + 31 tRNA(Val), cytoplasmic + 21 tRNA(Ile), cytoplasmic + 38 tRNA(Leu), cytoplasmic + tRNA(Trp), cytoplasmic + 9 tRNA(Met), cytoplasmic + 3 tRNA(Cys), cytoplasmic + 6 tRNA(His), cytoplasmic + 14 tRNA(Tyr), cytoplasmic + 31 tRNA(Ala), cytoplasmic + 18 tRNA(Asn), cytoplasmic + 18 tRNA(Gln), cytoplasmic + 27 tRNA(Gly), cytoplasmic + 43 tRNA(Lys), cytoplasmic + 16 tRNA(Phe), cytoplasmic + 26 tRNA(Pro), cytoplasmic + 20 tRNA(Ser), cytoplasmic + 14 tRNA(Thr), cytoplasmic + 22 tRNA(Asp), cytoplasmic + KLMA 30211 peptide + 9 s_1583 + 31 s_1591 in the cytoplasm. r_KLMA_30211_peptide_translation, no gene assigned.
- 1081 ATP + 2162 H2O + 1081 GTP + 36 Val-tRNA(Val) + 29 Ile-tRNA(Ile) + 51 Leu-tRNA(Leu) + 16 Trp-tRNA(Trp) + 21 Met-tRNA(Met) + 2 Cys-tRNA(Cys) + 25 His-tRNA(His) + 19 Tyr-tRNA(Tyr) + 20 Ala-tRNA(Ala) + 23 Asn-tRNA(Asn) + 15 Gln-tRNA(Gln) + 18 Gly-tRNA(Gly) + 33 Lys-tRNA(Lys) + 36 Phe-tRNA(Phe) + 25 Pro-tRNA(Pro) + 41 Ser-tRNA(Ser) + 28 Thr-tRNA(Thr) + 43 Asp-tRNA(Asp) + 30 s_0428 + 29 s_0748 → 2162 H+ + 1081 ADP + 2162 phosphate + 1081 GDP + 36 tRNA(Val), cytoplasmic + 29 tRNA(Ile), cytoplasmic + 51 tRNA(Leu), cytoplasmic + 16 tRNA(Trp), cytoplasmic + 21 tRNA(Met), cytoplasmic + 2 tRNA(Cys), cytoplasmic + 25 tRNA(His), cytoplasmic + 19 tRNA(Tyr), cytoplasmic + 20 tRNA(Ala), cytoplasmic + 23 tRNA(Asn), cytoplasmic + 15 tRNA(Gln), cytoplasmic + 18 tRNA(Gly), cytoplasmic + 33 tRNA(Lys), cytoplasmic + 36 tRNA(Phe), cytoplasmic + 25 tRNA(Pro), cytoplasmic + 41 tRNA(Ser), cytoplasmic + 28 tRNA(Thr), cytoplasmic + 43 tRNA(Asp), cytoplasmic + KLMA 30221 peptide + 30 s_1583 + 29 s_1591 in the cytoplasm. r_KLMA_30221_peptide_translation, no gene assigned.
- 877 ATP + 1754 H2O + 877 GTP + 25 Val-tRNA(Val) + 21 Ile-tRNA(Ile) + 43 Leu-tRNA(Leu) + 5 Trp-tRNA(Trp) + 11 Met-tRNA(Met) + 2 Cys-tRNA(Cys) + 11 His-tRNA(His) + 10 Tyr-tRNA(Tyr) + 22 Ala-tRNA(Ala) + 23 Asn-tRNA(Asn) + 26 Gln-tRNA(Gln) + 21 Gly-tRNA(Gly) + 35 Lys-tRNA(Lys) + 17 Phe-tRNA(Phe) + 25 Pro-tRNA(Pro) + 53 Ser-tRNA(Ser) + 26 Thr-tRNA(Thr) + 18 Asp-tRNA(Asp) + 23 s_0428 + 21 s_0748 → 1754 H+ + 877 ADP + 1754 phosphate + 877 GDP + 25 tRNA(Val), cytoplasmic + 21 tRNA(Ile), cytoplasmic + 43 tRNA(Leu), cytoplasmic + 5 tRNA(Trp), cytoplasmic + 11 tRNA(Met), cytoplasmic + 2 tRNA(Cys), cytoplasmic + 11 tRNA(His), cytoplasmic + 10 tRNA(Tyr), cytoplasmic + 22 tRNA(Ala), cytoplasmic + 23 tRNA(Asn), cytoplasmic + 26 tRNA(Gln), cytoplasmic + 21 tRNA(Gly), cytoplasmic + 35 tRNA(Lys), cytoplasmic + 17 tRNA(Phe), cytoplasmic + 25 tRNA(Pro), cytoplasmic + 53 tRNA(Ser), cytoplasmic + 26 tRNA(Thr), cytoplasmic + 18 tRNA(Asp), cytoplasmic + KLMA 30224 peptide + 23 s_1583 + 21 s_1591 in the cytoplasm. r_KLMA_30224_peptide_translation, no gene assigned.
- 683 ATP + 1366 H2O + 683 GTP + 21 Val-tRNA(Val) + 23 Ile-tRNA(Ile) + 26 Leu-tRNA(Leu) + 3 Trp-tRNA(Trp) + 15 Met-tRNA(Met) + 5 Cys-tRNA(Cys) + 9 His-tRNA(His) + 9 Tyr-tRNA(Tyr) + 22 Ala-tRNA(Ala) + 14 Asn-tRNA(Asn) + 13 Gln-tRNA(Gln) + 20 Gly-tRNA(Gly) + 23 Lys-tRNA(Lys) + 21 Phe-tRNA(Phe) + 20 Pro-tRNA(Pro) + 22 Ser-tRNA(Ser) + 19 Thr-tRNA(Thr) + 15 Asp-tRNA(Asp) + 15 s_0428 + 26 s_0748 → 1366 H+ + 683 ADP + 1366 phosphate + 683 GDP + 21 tRNA(Val), cytoplasmic + 23 tRNA(Ile), cytoplasmic + 26 tRNA(Leu), cytoplasmic + 3 tRNA(Trp), cytoplasmic + 15 tRNA(Met), cytoplasmic + 5 tRNA(Cys), cytoplasmic + 9 tRNA(His), cytoplasmic + 9 tRNA(Tyr), cytoplasmic + 22 tRNA(Ala), cytoplasmic + 14 tRNA(Asn), cytoplasmic + 13 tRNA(Gln), cytoplasmic + 20 tRNA(Gly), cytoplasmic + 23 tRNA(Lys), cytoplasmic + 21 tRNA(Phe), cytoplasmic + 20 tRNA(Pro), cytoplasmic + 22 tRNA(Ser), cytoplasmic + 19 tRNA(Thr), cytoplasmic + 15 tRNA(Asp), cytoplasmic + KLMA 30225 peptide + 15 s_1583 + 26 s_1591 in the cytoplasm. r_KLMA_30225_peptide_translation, no gene assigned.
- 3853 ATP + 7706 H2O + 3853 GTP + 104 Val-tRNA(Val) + 119 Ile-tRNA(Ile) + 207 Leu-tRNA(Leu) + 12 Trp-tRNA(Trp) + 41 Met-tRNA(Met) + 16 Cys-tRNA(Cys) + 53 His-tRNA(His) + 43 Tyr-tRNA(Tyr) + 93 Ala-tRNA(Ala) + 151 Asn-tRNA(Asn) + 73 Gln-tRNA(Gln) + 92 Gly-tRNA(Gly) + 129 Lys-tRNA(Lys) + 66 Phe-tRNA(Phe) + 80 Pro-tRNA(Pro) + 218 Ser-tRNA(Ser) + 132 Thr-tRNA(Thr) + 127 Asp-tRNA(Asp) + 78 s_0428 + 92 s_0748 → 7706 H+ + 3853 ADP + 7706 phosphate + 3853 GDP + 104 tRNA(Val), cytoplasmic + 119 tRNA(Ile), cytoplasmic + 207 tRNA(Leu), cytoplasmic + 12 tRNA(Trp), cytoplasmic + 41 tRNA(Met), cytoplasmic + 16 tRNA(Cys), cytoplasmic + 53 tRNA(His), cytoplasmic + 43 tRNA(Tyr), cytoplasmic + 93 tRNA(Ala), cytoplasmic + 151 tRNA(Asn), cytoplasmic + 73 tRNA(Gln), cytoplasmic + 92 tRNA(Gly), cytoplasmic + 129 tRNA(Lys), cytoplasmic + 66 tRNA(Phe), cytoplasmic + 80 tRNA(Pro), cytoplasmic + 218 tRNA(Ser), cytoplasmic + 132 tRNA(Thr), cytoplasmic + 127 tRNA(Asp), cytoplasmic + KLMA 30227 peptide + 78 s_1583 + 92 s_1591 in the cytoplasm. r_KLMA_30227_peptide_translation, no gene assigned.
- 1493 ATP + 2986 H2O + 1493 GTP + 53 Val-tRNA(Val) + 40 Ile-tRNA(Ile) + 77 Leu-tRNA(Leu) + 24 Trp-tRNA(Trp) + 25 Met-tRNA(Met) + 11 Cys-tRNA(Cys) + 20 His-tRNA(His) + 36 Tyr-tRNA(Tyr) + 37 Ala-tRNA(Ala) + 37 Asn-tRNA(Asn) + 18 Gln-tRNA(Gln) + 51 Gly-tRNA(Gly) + 38 Lys-tRNA(Lys) + 49 Phe-tRNA(Phe) + 35 Pro-tRNA(Pro) + 55 Ser-tRNA(Ser) + 40 Thr-tRNA(Thr) + 39 Asp-tRNA(Asp) + 31 s_0428 + 30 s_0748 → 2986 H+ + 1493 ADP + 2986 phosphate + 1493 GDP + 53 tRNA(Val), cytoplasmic + 40 tRNA(Ile), cytoplasmic + 77 tRNA(Leu), cytoplasmic + 24 tRNA(Trp), cytoplasmic + 25 tRNA(Met), cytoplasmic + 11 tRNA(Cys), cytoplasmic + 20 tRNA(His), cytoplasmic + 36 tRNA(Tyr), cytoplasmic + 37 tRNA(Ala), cytoplasmic + 37 tRNA(Asn), cytoplasmic + 18 tRNA(Gln), cytoplasmic + 51 tRNA(Gly), cytoplasmic + 38 tRNA(Lys), cytoplasmic + 49 tRNA(Phe), cytoplasmic + 35 tRNA(Pro), cytoplasmic + 55 tRNA(Ser), cytoplasmic + 40 tRNA(Thr), cytoplasmic + 39 tRNA(Asp), cytoplasmic + KLMA 30233 peptide + 31 s_1583 + 30 s_1591 in the cytoplasm. r_KLMA_30233_peptide_translation, no gene assigned.
- 861 ATP + 1722 H2O + 861 GTP + 38 Val-tRNA(Val) + 41 Ile-tRNA(Ile) + 54 Leu-tRNA(Leu) + 7 Trp-tRNA(Trp) + 12 Met-tRNA(Met) + 4 Cys-tRNA(Cys) + 10 His-tRNA(His) + 14 Tyr-tRNA(Tyr) + 27 Ala-tRNA(Ala) + 19 Asn-tRNA(Asn) + 12 Gln-tRNA(Gln) + 22 Gly-tRNA(Gly) + 11 Lys-tRNA(Lys) + 36 Phe-tRNA(Phe) + 10 Pro-tRNA(Pro) + 43 Ser-tRNA(Ser) + 27 Thr-tRNA(Thr) + 17 Asp-tRNA(Asp) + 12 s_0428 + 14 s_0748 → 1722 H+ + 861 ADP + 1722 phosphate + 861 GDP + 38 tRNA(Val), cytoplasmic + 41 tRNA(Ile), cytoplasmic + 54 tRNA(Leu), cytoplasmic + 7 tRNA(Trp), cytoplasmic + 12 tRNA(Met), cytoplasmic + 4 tRNA(Cys), cytoplasmic + 10 tRNA(His), cytoplasmic + 14 tRNA(Tyr), cytoplasmic + 27 tRNA(Ala), cytoplasmic + 19 tRNA(Asn), cytoplasmic + 12 tRNA(Gln), cytoplasmic + 22 tRNA(Gly), cytoplasmic + 11 tRNA(Lys), cytoplasmic + 36 tRNA(Phe), cytoplasmic + 10 tRNA(Pro), cytoplasmic + 43 tRNA(Ser), cytoplasmic + 27 tRNA(Thr), cytoplasmic + 17 tRNA(Asp), cytoplasmic + KLMA 30234 peptide + 12 s_1583 + 14 s_1591 in the cytoplasm. r_KLMA_30234_peptide_translation, no gene assigned.
- 581 ATP + 1162 H2O + 581 GTP + 17 Val-tRNA(Val) + 16 Ile-tRNA(Ile) + 26 Leu-tRNA(Leu) + 4 Trp-tRNA(Trp) + 8 Met-tRNA(Met) + 5 Cys-tRNA(Cys) + 11 His-tRNA(His) + 10 Tyr-tRNA(Tyr) + 18 Ala-tRNA(Ala) + 20 Asn-tRNA(Asn) + 6 Gln-tRNA(Gln) + 20 Gly-tRNA(Gly) + 19 Lys-tRNA(Lys) + 9 Phe-tRNA(Phe) + 6 Pro-tRNA(Pro) + 15 Ser-tRNA(Ser) + 27 Thr-tRNA(Thr) + 17 Asp-tRNA(Asp) + 16 s_0428 + 20 s_0748 → 1162 H+ + 581 ADP + 1162 phosphate + 581 GDP + 17 tRNA(Val), cytoplasmic + 16 tRNA(Ile), cytoplasmic + 26 tRNA(Leu), cytoplasmic + 4 tRNA(Trp), cytoplasmic + 8 tRNA(Met), cytoplasmic + 5 tRNA(Cys), cytoplasmic + 11 tRNA(His), cytoplasmic + 10 tRNA(Tyr), cytoplasmic + 18 tRNA(Ala), cytoplasmic + 20 tRNA(Asn), cytoplasmic + 6 tRNA(Gln), cytoplasmic + 20 tRNA(Gly), cytoplasmic + 19 tRNA(Lys), cytoplasmic + 9 tRNA(Phe), cytoplasmic + 6 tRNA(Pro), cytoplasmic + 15 tRNA(Ser), cytoplasmic + 27 tRNA(Thr), cytoplasmic + 17 tRNA(Asp), cytoplasmic + KLMA 30243 peptide + 16 s_1583 + 20 s_1591 in the cytoplasm. r_KLMA_30243_peptide_translation, no gene assigned.
- 1525 ATP + 3050 H2O + 1525 GTP + 62 Val-tRNA(Val) + 40 Ile-tRNA(Ile) + 69 Leu-tRNA(Leu) + 8 Trp-tRNA(Trp) + 20 Met-tRNA(Met) + 11 Cys-tRNA(Cys) + 17 His-tRNA(His) + 30 Tyr-tRNA(Tyr) + 47 Ala-tRNA(Ala) + 35 Asn-tRNA(Asn) + 20 Gln-tRNA(Gln) + 34 Gly-tRNA(Gly) + 56 Lys-tRNA(Lys) + 34 Phe-tRNA(Phe) + 45 Pro-tRNA(Pro) + 58 Ser-tRNA(Ser) + 44 Thr-tRNA(Thr) + 43 Asp-tRNA(Asp) + 43 s_0428 + 46 s_0748 → 3050 H+ + 1525 ADP + 3050 phosphate + 1525 GDP + 62 tRNA(Val), cytoplasmic + 40 tRNA(Ile), cytoplasmic + 69 tRNA(Leu), cytoplasmic + 8 tRNA(Trp), cytoplasmic + 20 tRNA(Met), cytoplasmic + 11 tRNA(Cys), cytoplasmic + 17 tRNA(His), cytoplasmic + 30 tRNA(Tyr), cytoplasmic + 47 tRNA(Ala), cytoplasmic + 35 tRNA(Asn), cytoplasmic + 20 tRNA(Gln), cytoplasmic + 34 tRNA(Gly), cytoplasmic + 56 tRNA(Lys), cytoplasmic + 34 tRNA(Phe), cytoplasmic + 45 tRNA(Pro), cytoplasmic + 58 tRNA(Ser), cytoplasmic + 44 tRNA(Thr), cytoplasmic + 43 tRNA(Asp), cytoplasmic + KLMA 30247 peptide + 43 s_1583 + 46 s_1591 in the cytoplasm. r_KLMA_30247_peptide_translation, no gene assigned.
- 1233 ATP + 2466 H2O + 1233 GTP + 47 Val-tRNA(Val) + 39 Ile-tRNA(Ile) + 70 Leu-tRNA(Leu) + 3 Trp-tRNA(Trp) + 11 Met-tRNA(Met) + 6 Cys-tRNA(Cys) + 12 His-tRNA(His) + 13 Tyr-tRNA(Tyr) + 31 Ala-tRNA(Ala) + 26 Asn-tRNA(Asn) + 36 Gln-tRNA(Gln) + 46 Gly-tRNA(Gly) + 35 Lys-tRNA(Lys) + 21 Phe-tRNA(Phe) + 26 Pro-tRNA(Pro) + 54 Ser-tRNA(Ser) + 39 Thr-tRNA(Thr) + 30 Asp-tRNA(Asp) + 28 s_0428 + 43 s_0748 → 2466 H+ + 1233 ADP + 2466 phosphate + 1233 GDP + 47 tRNA(Val), cytoplasmic + 39 tRNA(Ile), cytoplasmic + 70 tRNA(Leu), cytoplasmic + 3 tRNA(Trp), cytoplasmic + 11 tRNA(Met), cytoplasmic + 6 tRNA(Cys), cytoplasmic + 12 tRNA(His), cytoplasmic + 13 tRNA(Tyr), cytoplasmic + 31 tRNA(Ala), cytoplasmic + 26 tRNA(Asn), cytoplasmic + 36 tRNA(Gln), cytoplasmic + 46 tRNA(Gly), cytoplasmic + 35 tRNA(Lys), cytoplasmic + 21 tRNA(Phe), cytoplasmic + 26 tRNA(Pro), cytoplasmic + 54 tRNA(Ser), cytoplasmic + 39 tRNA(Thr), cytoplasmic + 30 tRNA(Asp), cytoplasmic + KLMA 30250 peptide + 28 s_1583 + 43 s_1591 in the cytoplasm. r_KLMA_30250_peptide_translation, no gene assigned.
- 1405 ATP + 2810 H2O + 1405 GTP + 39 Val-tRNA(Val) + 34 Ile-tRNA(Ile) + 46 Leu-tRNA(Leu) + 6 Trp-tRNA(Trp) + 15 Met-tRNA(Met) + Cys-tRNA(Cys) + 19 His-tRNA(His) + 5 Tyr-tRNA(Tyr) + 76 Ala-tRNA(Ala) + 35 Asn-tRNA(Asn) + 29 Gln-tRNA(Gln) + 52 Gly-tRNA(Gly) + 39 Lys-tRNA(Lys) + 13 Phe-tRNA(Phe) + 51 Pro-tRNA(Pro) + 68 Ser-tRNA(Ser) + 42 Thr-tRNA(Thr) + 65 Asp-tRNA(Asp) + 22 s_0428 + 45 s_0748 → 2810 H+ + 1405 ADP + 2810 phosphate + 1405 GDP + 39 tRNA(Val), cytoplasmic + 34 tRNA(Ile), cytoplasmic + 46 tRNA(Leu), cytoplasmic + 6 tRNA(Trp), cytoplasmic + 15 tRNA(Met), cytoplasmic + tRNA(Cys), cytoplasmic + 19 tRNA(His), cytoplasmic + 5 tRNA(Tyr), cytoplasmic + 76 tRNA(Ala), cytoplasmic + 35 tRNA(Asn), cytoplasmic + 29 tRNA(Gln), cytoplasmic + 52 tRNA(Gly), cytoplasmic + 39 tRNA(Lys), cytoplasmic + 13 tRNA(Phe), cytoplasmic + 51 tRNA(Pro), cytoplasmic + 68 tRNA(Ser), cytoplasmic + 42 tRNA(Thr), cytoplasmic + 65 tRNA(Asp), cytoplasmic + KLMA 30254 peptide + 22 s_1583 + 45 s_1591 in the cytoplasm. r_KLMA_30254_peptide_translation, no gene assigned.
- 587 ATP + 1174 H2O + 587 GTP + 20 Val-tRNA(Val) + 11 Ile-tRNA(Ile) + 21 Leu-tRNA(Leu) + 5 Trp-tRNA(Trp) + 8 Met-tRNA(Met) + 3 Cys-tRNA(Cys) + 8 His-tRNA(His) + 14 Tyr-tRNA(Tyr) + 39 Ala-tRNA(Ala) + 9 Asn-tRNA(Asn) + 8 Gln-tRNA(Gln) + 23 Gly-tRNA(Gly) + 16 Lys-tRNA(Lys) + 10 Phe-tRNA(Phe) + 21 Pro-tRNA(Pro) + 16 Ser-tRNA(Ser) + 14 Thr-tRNA(Thr) + 16 Asp-tRNA(Asp) + 15 s_0428 + 16 s_0748 → 1174 H+ + 587 ADP + 1174 phosphate + 587 GDP + 20 tRNA(Val), cytoplasmic + 11 tRNA(Ile), cytoplasmic + 21 tRNA(Leu), cytoplasmic + 5 tRNA(Trp), cytoplasmic + 8 tRNA(Met), cytoplasmic + 3 tRNA(Cys), cytoplasmic + 8 tRNA(His), cytoplasmic + 14 tRNA(Tyr), cytoplasmic + 39 tRNA(Ala), cytoplasmic + 9 tRNA(Asn), cytoplasmic + 8 tRNA(Gln), cytoplasmic + 23 tRNA(Gly), cytoplasmic + 16 tRNA(Lys), cytoplasmic + 10 tRNA(Phe), cytoplasmic + 21 tRNA(Pro), cytoplasmic + 16 tRNA(Ser), cytoplasmic + 14 tRNA(Thr), cytoplasmic + 16 tRNA(Asp), cytoplasmic + KLMA 30267 peptide + 15 s_1583 + 16 s_1591 in the cytoplasm. r_KLMA_30267_peptide_translation, no gene assigned.
- 1125 ATP + 2250 H2O + 1125 GTP + 48 Val-tRNA(Val) + 37 Ile-tRNA(Ile) + 79 Leu-tRNA(Leu) + 15 Trp-tRNA(Trp) + 10 Met-tRNA(Met) + 8 Cys-tRNA(Cys) + 8 His-tRNA(His) + 29 Tyr-tRNA(Tyr) + 32 Ala-tRNA(Ala) + 17 Asn-tRNA(Asn) + 18 Gln-tRNA(Gln) + 22 Gly-tRNA(Gly) + 26 Lys-tRNA(Lys) + 64 Phe-tRNA(Phe) + 26 Pro-tRNA(Pro) + 41 Ser-tRNA(Ser) + 33 Thr-tRNA(Thr) + 21 Asp-tRNA(Asp) + 20 s_0428 + 8 s_0748 → 2250 H+ + 1125 ADP + 2250 phosphate + 1125 GDP + 48 tRNA(Val), cytoplasmic + 37 tRNA(Ile), cytoplasmic + 79 tRNA(Leu), cytoplasmic + 15 tRNA(Trp), cytoplasmic + 10 tRNA(Met), cytoplasmic + 8 tRNA(Cys), cytoplasmic + 8 tRNA(His), cytoplasmic + 29 tRNA(Tyr), cytoplasmic + 32 tRNA(Ala), cytoplasmic + 17 tRNA(Asn), cytoplasmic + 18 tRNA(Gln), cytoplasmic + 22 tRNA(Gly), cytoplasmic + 26 tRNA(Lys), cytoplasmic + 64 tRNA(Phe), cytoplasmic + 26 tRNA(Pro), cytoplasmic + 41 tRNA(Ser), cytoplasmic + 33 tRNA(Thr), cytoplasmic + 21 tRNA(Asp), cytoplasmic + KLMA 30269 peptide + 20 s_1583 + 8 s_1591 in the cytoplasm. r_KLMA_30269_peptide_translation, no gene assigned.
- 977 ATP + 1954 H2O + 977 GTP + 40 Val-tRNA(Val) + 25 Ile-tRNA(Ile) + 54 Leu-tRNA(Leu) + 2 Trp-tRNA(Trp) + 10 Met-tRNA(Met) + 3 Cys-tRNA(Cys) + 12 His-tRNA(His) + 11 Tyr-tRNA(Tyr) + 32 Ala-tRNA(Ala) + 22 Asn-tRNA(Asn) + 16 Gln-tRNA(Gln) + 41 Gly-tRNA(Gly) + 38 Lys-tRNA(Lys) + 21 Phe-tRNA(Phe) + 17 Pro-tRNA(Pro) + 46 Ser-tRNA(Ser) + 29 Thr-tRNA(Thr) + 27 Asp-tRNA(Asp) + 15 s_0428 + 27 s_0748 → 1954 H+ + 977 ADP + 1954 phosphate + 977 GDP + 40 tRNA(Val), cytoplasmic + 25 tRNA(Ile), cytoplasmic + 54 tRNA(Leu), cytoplasmic + 2 tRNA(Trp), cytoplasmic + 10 tRNA(Met), cytoplasmic + 3 tRNA(Cys), cytoplasmic + 12 tRNA(His), cytoplasmic + 11 tRNA(Tyr), cytoplasmic + 32 tRNA(Ala), cytoplasmic + 22 tRNA(Asn), cytoplasmic + 16 tRNA(Gln), cytoplasmic + 41 tRNA(Gly), cytoplasmic + 38 tRNA(Lys), cytoplasmic + 21 tRNA(Phe), cytoplasmic + 17 tRNA(Pro), cytoplasmic + 46 tRNA(Ser), cytoplasmic + 29 tRNA(Thr), cytoplasmic + 27 tRNA(Asp), cytoplasmic + KLMA 30274 peptide + 15 s_1583 + 27 s_1591 in the cytoplasm. r_KLMA_30274_peptide_translation, no gene assigned.
- 785 ATP + 1570 H2O + 785 GTP + 22 Val-tRNA(Val) + 26 Ile-tRNA(Ile) + 36 Leu-tRNA(Leu) + 3 Trp-tRNA(Trp) + 12 Met-tRNA(Met) + 8 Cys-tRNA(Cys) + 16 His-tRNA(His) + 15 Tyr-tRNA(Tyr) + 31 Ala-tRNA(Ala) + 17 Asn-tRNA(Asn) + 10 Gln-tRNA(Gln) + 29 Gly-tRNA(Gly) + 27 Lys-tRNA(Lys) + 13 Phe-tRNA(Phe) + 17 Pro-tRNA(Pro) + 24 Ser-tRNA(Ser) + 26 Thr-tRNA(Thr) + 25 Asp-tRNA(Asp) + 13 s_0428 + 22 s_0748 → 1570 H+ + 785 ADP + 1570 phosphate + 785 GDP + 22 tRNA(Val), cytoplasmic + 26 tRNA(Ile), cytoplasmic + 36 tRNA(Leu), cytoplasmic + 3 tRNA(Trp), cytoplasmic + 12 tRNA(Met), cytoplasmic + 8 tRNA(Cys), cytoplasmic + 16 tRNA(His), cytoplasmic + 15 tRNA(Tyr), cytoplasmic + 31 tRNA(Ala), cytoplasmic + 17 tRNA(Asn), cytoplasmic + 10 tRNA(Gln), cytoplasmic + 29 tRNA(Gly), cytoplasmic + 27 tRNA(Lys), cytoplasmic + 13 tRNA(Phe), cytoplasmic + 17 tRNA(Pro), cytoplasmic + 24 tRNA(Ser), cytoplasmic + 26 tRNA(Thr), cytoplasmic + 25 tRNA(Asp), cytoplasmic + KLMA 30275 peptide + 13 s_1583 + 22 s_1591 in the cytoplasm. r_KLMA_30275_peptide_translation, no gene assigned.
- 1169 ATP + 2338 H2O + 1169 GTP + 59 Val-tRNA(Val) + 55 Ile-tRNA(Ile) + 62 Leu-tRNA(Leu) + 14 Trp-tRNA(Trp) + 15 Met-tRNA(Met) + 11 Cys-tRNA(Cys) + 13 His-tRNA(His) + 22 Tyr-tRNA(Tyr) + 49 Ala-tRNA(Ala) + 14 Asn-tRNA(Asn) + 14 Gln-tRNA(Gln) + 42 Gly-tRNA(Gly) + 33 Lys-tRNA(Lys) + 23 Phe-tRNA(Phe) + 16 Pro-tRNA(Pro) + 49 Ser-tRNA(Ser) + 36 Thr-tRNA(Thr) + 14 Asp-tRNA(Asp) + 22 s_0428 + 21 s_0748 → 2338 H+ + 1169 ADP + 2338 phosphate + 1169 GDP + 59 tRNA(Val), cytoplasmic + 55 tRNA(Ile), cytoplasmic + 62 tRNA(Leu), cytoplasmic + 14 tRNA(Trp), cytoplasmic + 15 tRNA(Met), cytoplasmic + 11 tRNA(Cys), cytoplasmic + 13 tRNA(His), cytoplasmic + 22 tRNA(Tyr), cytoplasmic + 49 tRNA(Ala), cytoplasmic + 14 tRNA(Asn), cytoplasmic + 14 tRNA(Gln), cytoplasmic + 42 tRNA(Gly), cytoplasmic + 33 tRNA(Lys), cytoplasmic + 23 tRNA(Phe), cytoplasmic + 16 tRNA(Pro), cytoplasmic + 49 tRNA(Ser), cytoplasmic + 36 tRNA(Thr), cytoplasmic + 14 tRNA(Asp), cytoplasmic + KLMA 30276 peptide + 22 s_1583 + 21 s_1591 in the cytoplasm. r_KLMA_30276_peptide_translation, no gene assigned.
- 1055 ATP + 2110 H2O + 1055 GTP + 40 Val-tRNA(Val) + 20 Ile-tRNA(Ile) + 54 Leu-tRNA(Leu) + 5 Trp-tRNA(Trp) + 10 Met-tRNA(Met) + 11 Cys-tRNA(Cys) + 13 His-tRNA(His) + 15 Tyr-tRNA(Tyr) + 31 Ala-tRNA(Ala) + 24 Asn-tRNA(Asn) + 21 Gln-tRNA(Gln) + 39 Gly-tRNA(Gly) + 33 Lys-tRNA(Lys) + 20 Phe-tRNA(Phe) + 31 Pro-tRNA(Pro) + 48 Ser-tRNA(Ser) + 35 Thr-tRNA(Thr) + 22 Asp-tRNA(Asp) + 17 s_0428 + 38 s_0748 → 2110 H+ + 1055 ADP + 2110 phosphate + 1055 GDP + 40 tRNA(Val), cytoplasmic + 20 tRNA(Ile), cytoplasmic + 54 tRNA(Leu), cytoplasmic + 5 tRNA(Trp), cytoplasmic + 10 tRNA(Met), cytoplasmic + 11 tRNA(Cys), cytoplasmic + 13 tRNA(His), cytoplasmic + 15 tRNA(Tyr), cytoplasmic + 31 tRNA(Ala), cytoplasmic + 24 tRNA(Asn), cytoplasmic + 21 tRNA(Gln), cytoplasmic + 39 tRNA(Gly), cytoplasmic + 33 tRNA(Lys), cytoplasmic + 20 tRNA(Phe), cytoplasmic + 31 tRNA(Pro), cytoplasmic + 48 tRNA(Ser), cytoplasmic + 35 tRNA(Thr), cytoplasmic + 22 tRNA(Asp), cytoplasmic + KLMA 30281 peptide + 17 s_1583 + 38 s_1591 in the cytoplasm. r_KLMA_30281_peptide_translation, no gene assigned.
- 1031 ATP + 2062 H2O + 1031 GTP + 30 Val-tRNA(Val) + 26 Ile-tRNA(Ile) + 45 Leu-tRNA(Leu) + 4 Trp-tRNA(Trp) + 17 Met-tRNA(Met) + 8 Cys-tRNA(Cys) + 13 His-tRNA(His) + 16 Tyr-tRNA(Tyr) + 24 Ala-tRNA(Ala) + 27 Asn-tRNA(Asn) + 16 Gln-tRNA(Gln) + 25 Gly-tRNA(Gly) + 39 Lys-tRNA(Lys) + 21 Phe-tRNA(Phe) + 23 Pro-tRNA(Pro) + 53 Ser-tRNA(Ser) + 32 Thr-tRNA(Thr) + 30 Asp-tRNA(Asp) + 24 s_0428 + 42 s_0748 → 2062 H+ + 1031 ADP + 2062 phosphate + 1031 GDP + 30 tRNA(Val), cytoplasmic + 26 tRNA(Ile), cytoplasmic + 45 tRNA(Leu), cytoplasmic + 4 tRNA(Trp), cytoplasmic + 17 tRNA(Met), cytoplasmic + 8 tRNA(Cys), cytoplasmic + 13 tRNA(His), cytoplasmic + 16 tRNA(Tyr), cytoplasmic + 24 tRNA(Ala), cytoplasmic + 27 tRNA(Asn), cytoplasmic + 16 tRNA(Gln), cytoplasmic + 25 tRNA(Gly), cytoplasmic + 39 tRNA(Lys), cytoplasmic + 21 tRNA(Phe), cytoplasmic + 23 tRNA(Pro), cytoplasmic + 53 tRNA(Ser), cytoplasmic + 32 tRNA(Thr), cytoplasmic + 30 tRNA(Asp), cytoplasmic + KLMA 30282 peptide + 24 s_1583 + 42 s_1591 in the cytoplasm. r_KLMA_30282_peptide_translation, no gene assigned.
- 457 ATP + 914 H2O + 457 GTP + 14 Val-tRNA(Val) + 16 Ile-tRNA(Ile) + 32 Leu-tRNA(Leu) + 2 Trp-tRNA(Trp) + 3 Met-tRNA(Met) + Cys-tRNA(Cys) + 4 His-tRNA(His) + 8 Tyr-tRNA(Tyr) + 9 Ala-tRNA(Ala) + 5 Asn-tRNA(Asn) + 9 Gln-tRNA(Gln) + 17 Gly-tRNA(Gly) + 19 Lys-tRNA(Lys) + 4 Phe-tRNA(Phe) + 15 Pro-tRNA(Pro) + 21 Ser-tRNA(Ser) + 11 Thr-tRNA(Thr) + 14 Asp-tRNA(Asp) + 10 s_0428 + 14 s_0748 → 914 H+ + 457 ADP + 914 phosphate + 457 GDP + 14 tRNA(Val), cytoplasmic + 16 tRNA(Ile), cytoplasmic + 32 tRNA(Leu), cytoplasmic + 2 tRNA(Trp), cytoplasmic + 3 tRNA(Met), cytoplasmic + tRNA(Cys), cytoplasmic + 4 tRNA(His), cytoplasmic + 8 tRNA(Tyr), cytoplasmic + 9 tRNA(Ala), cytoplasmic + 5 tRNA(Asn), cytoplasmic + 9 tRNA(Gln), cytoplasmic + 17 tRNA(Gly), cytoplasmic + 19 tRNA(Lys), cytoplasmic + 4 tRNA(Phe), cytoplasmic + 15 tRNA(Pro), cytoplasmic + 21 tRNA(Ser), cytoplasmic + 11 tRNA(Thr), cytoplasmic + 14 tRNA(Asp), cytoplasmic + KLMA 30292 peptide + 10 s_1583 + 14 s_1591 in the cytoplasm. r_KLMA_30292_peptide_translation, no gene assigned.
- 985 ATP + 1970 H2O + 985 GTP + 25 Val-tRNA(Val) + 35 Ile-tRNA(Ile) + 53 Leu-tRNA(Leu) + 4 Trp-tRNA(Trp) + 14 Met-tRNA(Met) + 7 Cys-tRNA(Cys) + 13 His-tRNA(His) + 15 Tyr-tRNA(Tyr) + 23 Ala-tRNA(Ala) + 33 Asn-tRNA(Asn) + 16 Gln-tRNA(Gln) + 21 Gly-tRNA(Gly) + 39 Lys-tRNA(Lys) + 25 Phe-tRNA(Phe) + 23 Pro-tRNA(Pro) + 35 Ser-tRNA(Ser) + 28 Thr-tRNA(Thr) + 26 Asp-tRNA(Asp) + 19 s_0428 + 38 s_0748 → 1970 H+ + 985 ADP + 1970 phosphate + 985 GDP + 25 tRNA(Val), cytoplasmic + 35 tRNA(Ile), cytoplasmic + 53 tRNA(Leu), cytoplasmic + 4 tRNA(Trp), cytoplasmic + 14 tRNA(Met), cytoplasmic + 7 tRNA(Cys), cytoplasmic + 13 tRNA(His), cytoplasmic + 15 tRNA(Tyr), cytoplasmic + 23 tRNA(Ala), cytoplasmic + 33 tRNA(Asn), cytoplasmic + 16 tRNA(Gln), cytoplasmic + 21 tRNA(Gly), cytoplasmic + 39 tRNA(Lys), cytoplasmic + 25 tRNA(Phe), cytoplasmic + 23 tRNA(Pro), cytoplasmic + 35 tRNA(Ser), cytoplasmic + 28 tRNA(Thr), cytoplasmic + 26 tRNA(Asp), cytoplasmic + KLMA 30295 peptide + 19 s_1583 + 38 s_1591 in the cytoplasm. r_KLMA_30295_peptide_translation, no gene assigned.
- 3133 ATP + 6266 H2O + 3133 GTP + 74 Val-tRNA(Val) + 72 Ile-tRNA(Ile) + 134 Leu-tRNA(Leu) + 19 Trp-tRNA(Trp) + 34 Met-tRNA(Met) + 5 Cys-tRNA(Cys) + 35 His-tRNA(His) + 43 Tyr-tRNA(Tyr) + 89 Ala-tRNA(Ala) + 87 Asn-tRNA(Asn) + 52 Gln-tRNA(Gln) + 99 Gly-tRNA(Gly) + 138 Lys-tRNA(Lys) + 55 Phe-tRNA(Phe) + 58 Pro-tRNA(Pro) + 132 Ser-tRNA(Ser) + 74 Thr-tRNA(Thr) + 112 Asp-tRNA(Asp) + 103 s_0428 + 151 s_0748 → 6266 H+ + 3133 ADP + 6266 phosphate + 3133 GDP + 74 tRNA(Val), cytoplasmic + 72 tRNA(Ile), cytoplasmic + 134 tRNA(Leu), cytoplasmic + 19 tRNA(Trp), cytoplasmic + 34 tRNA(Met), cytoplasmic + 5 tRNA(Cys), cytoplasmic + 35 tRNA(His), cytoplasmic + 43 tRNA(Tyr), cytoplasmic + 89 tRNA(Ala), cytoplasmic + 87 tRNA(Asn), cytoplasmic + 52 tRNA(Gln), cytoplasmic + 99 tRNA(Gly), cytoplasmic + 138 tRNA(Lys), cytoplasmic + 55 tRNA(Phe), cytoplasmic + 58 tRNA(Pro), cytoplasmic + 132 tRNA(Ser), cytoplasmic + 74 tRNA(Thr), cytoplasmic + 112 tRNA(Asp), cytoplasmic + KLMA 30300 peptide + 103 s_1583 + 151 s_1591 in the cytoplasm. r_KLMA_30300_peptide_translation, no gene assigned.
- 2011 ATP + 4022 H2O + 2011 GTP + 63 Val-tRNA(Val) + 91 Ile-tRNA(Ile) + 124 Leu-tRNA(Leu) + 21 Trp-tRNA(Trp) + 26 Met-tRNA(Met) + 19 Cys-tRNA(Cys) + 23 His-tRNA(His) + 33 Tyr-tRNA(Tyr) + 55 Ala-tRNA(Ala) + 47 Asn-tRNA(Asn) + 42 Gln-tRNA(Gln) + 59 Gly-tRNA(Gly) + 44 Lys-tRNA(Lys) + 68 Phe-tRNA(Phe) + 37 Pro-tRNA(Pro) + 82 Ser-tRNA(Ser) + 55 Thr-tRNA(Thr) + 48 Asp-tRNA(Asp) + 33 s_0428 + 35 s_0748 → 4022 H+ + 2011 ADP + 4022 phosphate + 2011 GDP + 63 tRNA(Val), cytoplasmic + 91 tRNA(Ile), cytoplasmic + 124 tRNA(Leu), cytoplasmic + 21 tRNA(Trp), cytoplasmic + 26 tRNA(Met), cytoplasmic + 19 tRNA(Cys), cytoplasmic + 23 tRNA(His), cytoplasmic + 33 tRNA(Tyr), cytoplasmic + 55 tRNA(Ala), cytoplasmic + 47 tRNA(Asn), cytoplasmic + 42 tRNA(Gln), cytoplasmic + 59 tRNA(Gly), cytoplasmic + 44 tRNA(Lys), cytoplasmic + 68 tRNA(Phe), cytoplasmic + 37 tRNA(Pro), cytoplasmic + 82 tRNA(Ser), cytoplasmic + 55 tRNA(Thr), cytoplasmic + 48 tRNA(Asp), cytoplasmic + KLMA 30302 peptide + 33 s_1583 + 35 s_1591 in the cytoplasm. r_KLMA_30302_peptide_translation, no gene assigned.
- 1453 ATP + 2906 H2O + 1453 GTP + 65 Val-tRNA(Val) + 62 Ile-tRNA(Ile) + 68 Leu-tRNA(Leu) + 13 Trp-tRNA(Trp) + 25 Met-tRNA(Met) + 10 Cys-tRNA(Cys) + 7 His-tRNA(His) + 35 Tyr-tRNA(Tyr) + 82 Ala-tRNA(Ala) + 19 Asn-tRNA(Asn) + 15 Gln-tRNA(Gln) + 53 Gly-tRNA(Gly) + 27 Lys-tRNA(Lys) + 34 Phe-tRNA(Phe) + 27 Pro-tRNA(Pro) + 60 Ser-tRNA(Ser) + 49 Thr-tRNA(Thr) + 26 Asp-tRNA(Asp) + 21 s_0428 + 28 s_0748 → 2906 H+ + 1453 ADP + 2906 phosphate + 1453 GDP + 65 tRNA(Val), cytoplasmic + 62 tRNA(Ile), cytoplasmic + 68 tRNA(Leu), cytoplasmic + 13 tRNA(Trp), cytoplasmic + 25 tRNA(Met), cytoplasmic + 10 tRNA(Cys), cytoplasmic + 7 tRNA(His), cytoplasmic + 35 tRNA(Tyr), cytoplasmic + 82 tRNA(Ala), cytoplasmic + 19 tRNA(Asn), cytoplasmic + 15 tRNA(Gln), cytoplasmic + 53 tRNA(Gly), cytoplasmic + 27 tRNA(Lys), cytoplasmic + 34 tRNA(Phe), cytoplasmic + 27 tRNA(Pro), cytoplasmic + 60 tRNA(Ser), cytoplasmic + 49 tRNA(Thr), cytoplasmic + 26 tRNA(Asp), cytoplasmic + KLMA 30305 peptide + 21 s_1583 + 28 s_1591 in the cytoplasm. r_KLMA_30305_peptide_translation, no gene assigned.
- 989 ATP + 1978 H2O + 989 GTP + 37 Val-tRNA(Val) + 40 Ile-tRNA(Ile) + 60 Leu-tRNA(Leu) + 10 Trp-tRNA(Trp) + 12 Met-tRNA(Met) + 11 Cys-tRNA(Cys) + 5 His-tRNA(His) + 19 Tyr-tRNA(Tyr) + 42 Ala-tRNA(Ala) + 18 Asn-tRNA(Asn) + 10 Gln-tRNA(Gln) + 48 Gly-tRNA(Gly) + 22 Lys-tRNA(Lys) + 28 Phe-tRNA(Phe) + 19 Pro-tRNA(Pro) + 36 Ser-tRNA(Ser) + 28 Thr-tRNA(Thr) + 18 Asp-tRNA(Asp) + 19 s_0428 + 12 s_0748 → 1978 H+ + 989 ADP + 1978 phosphate + 989 GDP + 37 tRNA(Val), cytoplasmic + 40 tRNA(Ile), cytoplasmic + 60 tRNA(Leu), cytoplasmic + 10 tRNA(Trp), cytoplasmic + 12 tRNA(Met), cytoplasmic + 11 tRNA(Cys), cytoplasmic + 5 tRNA(His), cytoplasmic + 19 tRNA(Tyr), cytoplasmic + 42 tRNA(Ala), cytoplasmic + 18 tRNA(Asn), cytoplasmic + 10 tRNA(Gln), cytoplasmic + 48 tRNA(Gly), cytoplasmic + 22 tRNA(Lys), cytoplasmic + 28 tRNA(Phe), cytoplasmic + 19 tRNA(Pro), cytoplasmic + 36 tRNA(Ser), cytoplasmic + 28 tRNA(Thr), cytoplasmic + 18 tRNA(Asp), cytoplasmic + KLMA 30310 peptide + 19 s_1583 + 12 s_1591 in the cytoplasm. r_KLMA_30310_peptide_translation, no gene assigned.
- 1563 ATP + 3126 H2O + 1563 GTP + 46 Val-tRNA(Val) + 49 Ile-tRNA(Ile) + 63 Leu-tRNA(Leu) + 10 Trp-tRNA(Trp) + 16 Met-tRNA(Met) + 7 Cys-tRNA(Cys) + 17 His-tRNA(His) + 21 Tyr-tRNA(Tyr) + 69 Ala-tRNA(Ala) + 44 Asn-tRNA(Asn) + 21 Gln-tRNA(Gln) + 73 Gly-tRNA(Gly) + 58 Lys-tRNA(Lys) + 32 Phe-tRNA(Phe) + 40 Pro-tRNA(Pro) + 41 Ser-tRNA(Ser) + 53 Thr-tRNA(Thr) + 48 Asp-tRNA(Asp) + 30 s_0428 + 43 s_0748 → 3126 H+ + 1563 ADP + 3126 phosphate + 1563 GDP + 46 tRNA(Val), cytoplasmic + 49 tRNA(Ile), cytoplasmic + 63 tRNA(Leu), cytoplasmic + 10 tRNA(Trp), cytoplasmic + 16 tRNA(Met), cytoplasmic + 7 tRNA(Cys), cytoplasmic + 17 tRNA(His), cytoplasmic + 21 tRNA(Tyr), cytoplasmic + 69 tRNA(Ala), cytoplasmic + 44 tRNA(Asn), cytoplasmic + 21 tRNA(Gln), cytoplasmic + 73 tRNA(Gly), cytoplasmic + 58 tRNA(Lys), cytoplasmic + 32 tRNA(Phe), cytoplasmic + 40 tRNA(Pro), cytoplasmic + 41 tRNA(Ser), cytoplasmic + 53 tRNA(Thr), cytoplasmic + 48 tRNA(Asp), cytoplasmic + KLMA 30312 peptide + 30 s_1583 + 43 s_1591 in the cytoplasm. r_KLMA_30312_peptide_translation, no gene assigned.
- 3817 ATP + 7634 H2O + 3817 GTP + 117 Val-tRNA(Val) + 140 Ile-tRNA(Ile) + 224 Leu-tRNA(Leu) + 15 Trp-tRNA(Trp) + 45 Met-tRNA(Met) + 25 Cys-tRNA(Cys) + 51 His-tRNA(His) + 69 Tyr-tRNA(Tyr) + 103 Ala-tRNA(Ala) + 102 Asn-tRNA(Asn) + 58 Gln-tRNA(Gln) + 66 Gly-tRNA(Gly) + 138 Lys-tRNA(Lys) + 103 Phe-tRNA(Phe) + 62 Pro-tRNA(Pro) + 186 Ser-tRNA(Ser) + 104 Thr-tRNA(Thr) + 100 Asp-tRNA(Asp) + 84 s_0428 + 116 s_0748 → 7634 H+ + 3817 ADP + 7634 phosphate + 3817 GDP + 117 tRNA(Val), cytoplasmic + 140 tRNA(Ile), cytoplasmic + 224 tRNA(Leu), cytoplasmic + 15 tRNA(Trp), cytoplasmic + 45 tRNA(Met), cytoplasmic + 25 tRNA(Cys), cytoplasmic + 51 tRNA(His), cytoplasmic + 69 tRNA(Tyr), cytoplasmic + 103 tRNA(Ala), cytoplasmic + 102 tRNA(Asn), cytoplasmic + 58 tRNA(Gln), cytoplasmic + 66 tRNA(Gly), cytoplasmic + 138 tRNA(Lys), cytoplasmic + 103 tRNA(Phe), cytoplasmic + 62 tRNA(Pro), cytoplasmic + 186 tRNA(Ser), cytoplasmic + 104 tRNA(Thr), cytoplasmic + 100 tRNA(Asp), cytoplasmic + KLMA 30314 peptide + 84 s_1583 + 116 s_1591 in the cytoplasm. r_KLMA_30314_peptide_translation, no gene assigned.
- 925 ATP + 1850 H2O + 925 GTP + 35 Val-tRNA(Val) + 26 Ile-tRNA(Ile) + 52 Leu-tRNA(Leu) + 3 Trp-tRNA(Trp) + 10 Met-tRNA(Met) + 7 Cys-tRNA(Cys) + 13 His-tRNA(His) + 15 Tyr-tRNA(Tyr) + 25 Ala-tRNA(Ala) + 26 Asn-tRNA(Asn) + 28 Gln-tRNA(Gln) + 26 Gly-tRNA(Gly) + 26 Lys-tRNA(Lys) + 18 Phe-tRNA(Phe) + 20 Pro-tRNA(Pro) + 36 Ser-tRNA(Ser) + 30 Thr-tRNA(Thr) + 26 Asp-tRNA(Asp) + 20 s_0428 + 20 s_0748 → 1850 H+ + 925 ADP + 1850 phosphate + 925 GDP + 35 tRNA(Val), cytoplasmic + 26 tRNA(Ile), cytoplasmic + 52 tRNA(Leu), cytoplasmic + 3 tRNA(Trp), cytoplasmic + 10 tRNA(Met), cytoplasmic + 7 tRNA(Cys), cytoplasmic + 13 tRNA(His), cytoplasmic + 15 tRNA(Tyr), cytoplasmic + 25 tRNA(Ala), cytoplasmic + 26 tRNA(Asn), cytoplasmic + 28 tRNA(Gln), cytoplasmic + 26 tRNA(Gly), cytoplasmic + 26 tRNA(Lys), cytoplasmic + 18 tRNA(Phe), cytoplasmic + 20 tRNA(Pro), cytoplasmic + 36 tRNA(Ser), cytoplasmic + 30 tRNA(Thr), cytoplasmic + 26 tRNA(Asp), cytoplasmic + KLMA 30325 peptide + 20 s_1583 + 20 s_1591 in the cytoplasm. r_KLMA_30325_peptide_translation, no gene assigned.
- 1437 ATP + 2874 H2O + 1437 GTP + 57 Val-tRNA(Val) + 55 Ile-tRNA(Ile) + 68 Leu-tRNA(Leu) + 6 Trp-tRNA(Trp) + 16 Met-tRNA(Met) + 8 Cys-tRNA(Cys) + 19 His-tRNA(His) + 19 Tyr-tRNA(Tyr) + 48 Ala-tRNA(Ala) + 32 Asn-tRNA(Asn) + 19 Gln-tRNA(Gln) + 35 Gly-tRNA(Gly) + 53 Lys-tRNA(Lys) + 30 Phe-tRNA(Phe) + 37 Pro-tRNA(Pro) + 57 Ser-tRNA(Ser) + 38 Thr-tRNA(Thr) + 39 Asp-tRNA(Asp) + 42 s_0428 + 40 s_0748 → 2874 H+ + 1437 ADP + 2874 phosphate + 1437 GDP + 57 tRNA(Val), cytoplasmic + 55 tRNA(Ile), cytoplasmic + 68 tRNA(Leu), cytoplasmic + 6 tRNA(Trp), cytoplasmic + 16 tRNA(Met), cytoplasmic + 8 tRNA(Cys), cytoplasmic + 19 tRNA(His), cytoplasmic + 19 tRNA(Tyr), cytoplasmic + 48 tRNA(Ala), cytoplasmic + 32 tRNA(Asn), cytoplasmic + 19 tRNA(Gln), cytoplasmic + 35 tRNA(Gly), cytoplasmic + 53 tRNA(Lys), cytoplasmic + 30 tRNA(Phe), cytoplasmic + 37 tRNA(Pro), cytoplasmic + 57 tRNA(Ser), cytoplasmic + 38 tRNA(Thr), cytoplasmic + 39 tRNA(Asp), cytoplasmic + KLMA 30327 peptide + 42 s_1583 + 40 s_1591 in the cytoplasm. r_KLMA_30327_peptide_translation, no gene assigned.
- 1465 ATP + 2930 H2O + 1465 GTP + 47 Val-tRNA(Val) + 40 Ile-tRNA(Ile) + 67 Leu-tRNA(Leu) + 19 Trp-tRNA(Trp) + 16 Met-tRNA(Met) + 17 Cys-tRNA(Cys) + 20 His-tRNA(His) + 43 Tyr-tRNA(Tyr) + 44 Ala-tRNA(Ala) + 32 Asn-tRNA(Asn) + 18 Gln-tRNA(Gln) + 42 Gly-tRNA(Gly) + 50 Lys-tRNA(Lys) + 37 Phe-tRNA(Phe) + 36 Pro-tRNA(Pro) + 46 Ser-tRNA(Ser) + 46 Thr-tRNA(Thr) + 32 Asp-tRNA(Asp) + 28 s_0428 + 52 s_0748 → 2930 H+ + 1465 ADP + 2930 phosphate + 1465 GDP + 47 tRNA(Val), cytoplasmic + 40 tRNA(Ile), cytoplasmic + 67 tRNA(Leu), cytoplasmic + 19 tRNA(Trp), cytoplasmic + 16 tRNA(Met), cytoplasmic + 17 tRNA(Cys), cytoplasmic + 20 tRNA(His), cytoplasmic + 43 tRNA(Tyr), cytoplasmic + 44 tRNA(Ala), cytoplasmic + 32 tRNA(Asn), cytoplasmic + 18 tRNA(Gln), cytoplasmic + 42 tRNA(Gly), cytoplasmic + 50 tRNA(Lys), cytoplasmic + 37 tRNA(Phe), cytoplasmic + 36 tRNA(Pro), cytoplasmic + 46 tRNA(Ser), cytoplasmic + 46 tRNA(Thr), cytoplasmic + 32 tRNA(Asp), cytoplasmic + KLMA 30341 peptide + 28 s_1583 + 52 s_1591 in the cytoplasm. r_KLMA_30341_peptide_translation, no gene assigned.
- 621 ATP + 1242 H2O + 621 GTP + 23 Val-tRNA(Val) + 20 Ile-tRNA(Ile) + 25 Leu-tRNA(Leu) + 6 Trp-tRNA(Trp) + 13 Met-tRNA(Met) + 6 Cys-tRNA(Cys) + 8 His-tRNA(His) + 11 Tyr-tRNA(Tyr) + 35 Ala-tRNA(Ala) + 12 Asn-tRNA(Asn) + 9 Gln-tRNA(Gln) + 27 Gly-tRNA(Gly) + 9 Lys-tRNA(Lys) + 21 Phe-tRNA(Phe) + 19 Pro-tRNA(Pro) + 16 Ser-tRNA(Ser) + 14 Thr-tRNA(Thr) + 7 Asp-tRNA(Asp) + 13 s_0428 + 16 s_0748 → 1242 H+ + 621 ADP + 1242 phosphate + 621 GDP + 23 tRNA(Val), cytoplasmic + 20 tRNA(Ile), cytoplasmic + 25 tRNA(Leu), cytoplasmic + 6 tRNA(Trp), cytoplasmic + 13 tRNA(Met), cytoplasmic + 6 tRNA(Cys), cytoplasmic + 8 tRNA(His), cytoplasmic + 11 tRNA(Tyr), cytoplasmic + 35 tRNA(Ala), cytoplasmic + 12 tRNA(Asn), cytoplasmic + 9 tRNA(Gln), cytoplasmic + 27 tRNA(Gly), cytoplasmic + 9 tRNA(Lys), cytoplasmic + 21 tRNA(Phe), cytoplasmic + 19 tRNA(Pro), cytoplasmic + 16 tRNA(Ser), cytoplasmic + 14 tRNA(Thr), cytoplasmic + 7 tRNA(Asp), cytoplasmic + KLMA 30348 peptide + 13 s_1583 + 16 s_1591 in the cytoplasm. r_KLMA_30348_peptide_translation, no gene assigned.
- 917 ATP + 1834 H2O + 917 GTP + 24 Val-tRNA(Val) + 26 Ile-tRNA(Ile) + 27 Leu-tRNA(Leu) + 12 Trp-tRNA(Trp) + 6 Met-tRNA(Met) + 8 Cys-tRNA(Cys) + 12 His-tRNA(His) + 26 Tyr-tRNA(Tyr) + 21 Ala-tRNA(Ala) + 27 Asn-tRNA(Asn) + 12 Gln-tRNA(Gln) + 26 Gly-tRNA(Gly) + 32 Lys-tRNA(Lys) + 33 Phe-tRNA(Phe) + 29 Pro-tRNA(Pro) + 29 Ser-tRNA(Ser) + 23 Thr-tRNA(Thr) + 34 Asp-tRNA(Asp) + 20 s_0428 + 31 s_0748 → 1834 H+ + 917 ADP + 1834 phosphate + 917 GDP + 24 tRNA(Val), cytoplasmic + 26 tRNA(Ile), cytoplasmic + 27 tRNA(Leu), cytoplasmic + 12 tRNA(Trp), cytoplasmic + 6 tRNA(Met), cytoplasmic + 8 tRNA(Cys), cytoplasmic + 12 tRNA(His), cytoplasmic + 26 tRNA(Tyr), cytoplasmic + 21 tRNA(Ala), cytoplasmic + 27 tRNA(Asn), cytoplasmic + 12 tRNA(Gln), cytoplasmic + 26 tRNA(Gly), cytoplasmic + 32 tRNA(Lys), cytoplasmic + 33 tRNA(Phe), cytoplasmic + 29 tRNA(Pro), cytoplasmic + 29 tRNA(Ser), cytoplasmic + 23 tRNA(Thr), cytoplasmic + 34 tRNA(Asp), cytoplasmic + KLMA 30349 peptide + 20 s_1583 + 31 s_1591 in the cytoplasm. r_KLMA_30349_peptide_translation, no gene assigned.
- 1657 ATP + 3314 H2O + 1657 GTP + 53 Val-tRNA(Val) + 75 Ile-tRNA(Ile) + 77 Leu-tRNA(Leu) + 8 Trp-tRNA(Trp) + 18 Met-tRNA(Met) + 15 Cys-tRNA(Cys) + 9 His-tRNA(His) + 36 Tyr-tRNA(Tyr) + 41 Ala-tRNA(Ala) + 57 Asn-tRNA(Asn) + 20 Gln-tRNA(Gln) + 55 Gly-tRNA(Gly) + 34 Lys-tRNA(Lys) + 57 Phe-tRNA(Phe) + 27 Pro-tRNA(Pro) + 89 Ser-tRNA(Ser) + 39 Thr-tRNA(Thr) + 43 Asp-tRNA(Asp) + 45 s_0428 + 30 s_0748 → 3314 H+ + 1657 ADP + 3314 phosphate + 1657 GDP + 53 tRNA(Val), cytoplasmic + 75 tRNA(Ile), cytoplasmic + 77 tRNA(Leu), cytoplasmic + 8 tRNA(Trp), cytoplasmic + 18 tRNA(Met), cytoplasmic + 15 tRNA(Cys), cytoplasmic + 9 tRNA(His), cytoplasmic + 36 tRNA(Tyr), cytoplasmic + 41 tRNA(Ala), cytoplasmic + 57 tRNA(Asn), cytoplasmic + 20 tRNA(Gln), cytoplasmic + 55 tRNA(Gly), cytoplasmic + 34 tRNA(Lys), cytoplasmic + 57 tRNA(Phe), cytoplasmic + 27 tRNA(Pro), cytoplasmic + 89 tRNA(Ser), cytoplasmic + 39 tRNA(Thr), cytoplasmic + 43 tRNA(Asp), cytoplasmic + KLMA 30352 peptide + 45 s_1583 + 30 s_1591 in the cytoplasm. r_KLMA_30352_peptide_translation, no gene assigned.
- 695 ATP + 1390 H2O + 695 GTP + 24 Val-tRNA(Val) + 25 Ile-tRNA(Ile) + 40 Leu-tRNA(Leu) + 3 Trp-tRNA(Trp) + 6 Met-tRNA(Met) + 4 Cys-tRNA(Cys) + 4 His-tRNA(His) + 13 Tyr-tRNA(Tyr) + 29 Ala-tRNA(Ala) + 18 Asn-tRNA(Asn) + 8 Gln-tRNA(Gln) + 22 Gly-tRNA(Gly) + 31 Lys-tRNA(Lys) + 15 Phe-tRNA(Phe) + 11 Pro-tRNA(Pro) + 30 Ser-tRNA(Ser) + 23 Thr-tRNA(Thr) + 10 Asp-tRNA(Asp) + 14 s_0428 + 17 s_0748 → 1390 H+ + 695 ADP + 1390 phosphate + 695 GDP + 24 tRNA(Val), cytoplasmic + 25 tRNA(Ile), cytoplasmic + 40 tRNA(Leu), cytoplasmic + 3 tRNA(Trp), cytoplasmic + 6 tRNA(Met), cytoplasmic + 4 tRNA(Cys), cytoplasmic + 4 tRNA(His), cytoplasmic + 13 tRNA(Tyr), cytoplasmic + 29 tRNA(Ala), cytoplasmic + 18 tRNA(Asn), cytoplasmic + 8 tRNA(Gln), cytoplasmic + 22 tRNA(Gly), cytoplasmic + 31 tRNA(Lys), cytoplasmic + 15 tRNA(Phe), cytoplasmic + 11 tRNA(Pro), cytoplasmic + 30 tRNA(Ser), cytoplasmic + 23 tRNA(Thr), cytoplasmic + 10 tRNA(Asp), cytoplasmic + KLMA 30357 peptide + 14 s_1583 + 17 s_1591 in the cytoplasm. r_KLMA_30357_peptide_translation, no gene assigned.